cleanWorkspace (franciscozorrilla/Chalmers-iGEM2018), a genome-scale metabolic model of an organism or community that the file does not name: subsystems with one or two reactions

1. D-alanine-D-alanine ligase (reversible)
   ADP + D-Alanyl-D-alanine + Phosphate ⇌ 2 D-Alanine + ATP  (system)
2. UDP-N-acetylmuramoyl-L-alanyl-D-glutamyl-meso-2,6-diaminopimeloyl-D-alanyl-D-alanine synthetase
   D-Alanyl-D-alanine + ATP + UDP-N-acetylmuramoyl-L-alanyl-D-gamma-glutamyl-meso-2,6-diaminopimelate → ADP + Phosphate + UDP-N-acetylmuramoyl-L-alanyl-D-glutamyl-meso-2,6-diaminopimeloyl-D-alanyl-D-alanine  (system)
Subsystem: Alanine and Aspartate Metabolism

1. phosphoglycerate dehydrogenase, EC 1.1.1.95
   3-Phospho-D-glycerate + NAD+ → 3-Phosphohydroxypyruvate + NADH  (system)
Subsystem: Alternate Carbon Metabolism

1. N-acetyl-D-mannosamine kinase
   N-Acetyl-D-mannosamine + ATP → N-Acetyl-D-mannosamine 6-phosphate + ADP  (system)
2. glucosamine-1-phosphate N-acetyltransferase
   Acetyl-CoA + D-Glucosamine 1-phosphate → N-Acetyl-D-glucosamine 1-phosphate + Coenzyme A  (system)
Subsystem: Aminosugar Metabolism

1. arginine decarboxylase
   L-Arginine → Agmatine + carbon dioxide  (system)
Subsystem: Arginine and Proline Metabolism

1. aspartate 1-decarboxylase, EC 4.1.1.11
   L-Aspartate → beta-Alanine + carbon dioxide  (system)
Subsystem: beta-Alanine metabolism

1. ATP synthase (four protons for one ATP)
   ADP + Phosphate → ATP + water  (system) Closed in the default model.
Subsystem: Central Metabolism

1. NADPH:NAD+ oxidoreductase
   NAD+ + NADPH ⇌ NADH + NADP+  (system)
2. reduced-riboflavin:NADP+ oxidoreductase, EC 1.5.1.30
   Flavin adenine dinucleotide oxidized + 2 NADH → Flavin adenine dinucleotide reduced + 2 NAD+  (system) Closed in the default model.
Subsystem: Metabolic Pathways

1. hydrogen:ferredoxin oxidoreductase, EC 1.12.7.2
   Reduced ferredoxin ⇌ Oxidized ferredoxin + H2  (system)
2. 5-methyltetrahydrofolate:NADP+ oxidoreductase, EC 1.5.1.20
   5,10-Methylenetetrahydrofolate + NADPH ⇌ 5-Methyltetrahydrofolate + NADP+  (system)
Subsystem: Methane metabolism

1. Malonyl-CoA-ACP transacylase
   Coenzyme A + Malonyl-[acyl-carrier protein] ⇌ acyl carrier protein + Malonyl-CoA  (system)
Subsystem: Fatty Acid  Biosynthesis

1. acetyl-CoA C-acetyltransferase, EC 2.3.1.9
   Acetoacetyl-CoA + Coenzyme A ⇌ 2 Acetyl-CoA  (system)
Subsystem: Fatty Acid Degradation

1. hexokinase (D-fructose:ATP), EC 2.7.1.4
   ATP + D-Fructose → ADP + D-Fructose 6-phosphate  (system)
Subsystem: Fructose and mannose metabolism

1. glycerate kinase
   ATP + (R)-Glycerate → 3-Phospho-D-glycerate + ADP  (system)
Subsystem: Glyoxylate Metabolism

1. histidinol dehydrogenase
   water + L-Histidinol + 2 NAD+ → L-Histidine + 2 NADH  (system)
2. phosphoribosyl-ATP pyrophosphatase
   water + 1-(5-Phosphoribosyl)-ATP → Diphosphate + 1-(5-Phosphoribosyl)-AMP  (system)
Subsystem: Histidine Metabolism

1. CDP-Diacylglycerol synthetase, EC 2.7.7.41
   0.02 CDPdiacylglycerol + Diphosphate ⇌ CTP + 0.02 Phosphatidate  (system)
Subsystem: Lipid & Cell Wall Metabolism

1. maltose O-acetyltransferase, EC 2.3.1.79
   Acetyl-CoA + Maltose → Acetyl-maltose + Coenzyme A  (system)
Subsystem: maltose O-acetyltransferase

1. N-acetylmuramoyl-L-alanine amidase, EC 3.5.1.28
   N-Acetyl-D-muramoyl-L-alanine + water → N-Acetyl-D-muramoate + L-Alanine  (system)
Subsystem: N-acetylmuramoyl-L-alanine amidas

1. FMN reductase
   FMN + NADH → Reduced FMN + NAD+  (system)
Subsystem: NADH:flavin oxidoreductase

1. uridylate kinase (dUMP)
   ADP + dUDP ⇌ ATP + dUMP  (system)
2. xanthine phosphoribosyltransferase, EC 2.4.2.22
   5-Phospho-alpha-D-ribose 1-diphosphate + Xanthine → Diphosphate + Xanthosine 5'-phosphate  (system)
Subsystem: Nucleotide Metabolism

1. N-acetylglutamate synthase
   Acetyl-CoA + L-Glutamate → N-Acetyl-L-glutamate + Coenzyme A  (system)
Subsystem: Other Amino Acid Metabolism

1. inorganic diphosphatase, EC 3.6.1.1
   water + Diphosphate → 2 Phosphate  (system)
Subsystem: Oxidative phosphorylation

1. phospho-N-acetylmuramoyl-pentapeptide-transferase (meso-2,6-diaminopimelate)
   Undecaprenyl phosphate + UDP-N-acetylmuramoyl-L-alanyl-D-glutamyl-meso-2,6-diaminopimeloyl-D-alanyl-D-alanine → Undecaprenyl-diphospho-N-acetylmuramoyl-L-alanyl-D-glutamyl-meso-2,6-diaminopimeloyl-D-alanyl-D-alanine + UMP  (system)
2. UDP-N-acetylmuramoyl-L-alanyl-D-glutamate synthetase
   ATP + D-Glutamate + UDP-N-acetylmuramoyl-L-alanine → ADP + Phosphate + UDP-N-acetylmuramoyl-L-alanyl-D-glutamate  (system)
Subsystem: Peptidoglycan Metabolism

1. sucrose hydrolyzing enzyme, EC 3.2.1.26
   water + Sucrose → D-Fructose + D-Glucose  (system)
2. beta-fructofuranosidase
   D-Fructose + D-Glucose 6-phosphate → water + Sucrose 6-phosphate  (system)
Subsystem: Starch and Sucrose Metabolism

1. ATP:sulfate adenylyltransferase, EC 2.7.7.4
   ATP + Sulfate → Adenosine 5'-phosphosulfate + Diphosphate  (system)
Subsystem: Sulfur metabolism

1. lysine decarboxylase
   L-Lysine → 1,5-Diaminopentane + carbon dioxide  (system)
Subsystem: Threonine and Lysine Metabolism

1. N-acetyl-g-glutamyl-phosphate reductase
   N-Acetyl-L-glutamyl 5-phosphate + NADPH ⇌ N-Acetyl-L-glutamate 5-semialdehyde + NADP+ + Phosphate  (system)
Subsystem: Urea Cycle

1. valine transaminase, EC 2.6.1.42
   2-Oxoglutarate + L-Valine ⇌ 3-Methyl-2-oxobutanoate + L-Glutamate  (system)
Subsystem: Valine, leucine and isoleucine degradation

1. nicotinate-nucleotide adenylyltransferase
   ATP + Nicotinate D-ribonucleotide → Deamino-NAD+ + Diphosphate  (system)
Subsystem: Vitamins & Cofactor Biosynthesis

1. yUMP synthetase
   water + Pseudouridine 5'-phosphate ⇌ alpha-D-Ribose 5-phosphate + Uracil  (system)
Subsystem: pseudouridine synthetase activity

1. triacylglycerollipaseprecursor, EC 3.1.1.3
   water + Trihexadecanoylglycerol → 1,2-Dihexadecanoyl-sn-glycerol + Hexadecanoate  (system)
2. glycerolesterhydrolase, EC 3.1.1.3
   water + 1,2-Dihexadecanoyl-sn-glycerol → Hexadecanoylglycerol + Hexadecanoate  (system)
Subsystem: Glycerolipid metabolism

1. (R,R)-tartrate hydro-lyase (oxaloacetate-forming), EC 4.2.1.32
   (R,R)-Tartaric acid ⇌ water + Oxaloacetate  (system)
Subsystem: Glyoxylate and dicarboxylate metabolism

1. 4-hydroxy-2-oxopentanoate pyruvate-lyase (acetaldehyde-forming), EC 4.1.3.39
   Acetaldehyde + Pyruvate → 4-Hydroy-2-oxopentanoate  (system)
Subsystem: Phenylalanine metabolism

1. L-cysteinylglycine dipeptidase, EC 3.4.11.1, 3.4.11.2, 3.4.11.23, 3.4.13.3
   water + Cys-Gly → L-Cysteine + Glycine  (system)
Subsystem: Glutathione metabolism